Organism: Bos taurus
Category: Metabolic
Propagated by homology from PW018015

Description:
A triglyceride (TG, triacylglycerol, TAG, or triacylglyceride) is an ester derived from glycerol and three fatty acids. Triglycerides are the main constituents of body fat in humans and other animals, as well as vegetable fat. They are also present in the blood to enable the bidirectional transference of adipose fat and blood glucose from the liver, and are a major component of human skin oils (Wikipedia). De novo biosynthesis of triglycerides is also known as the phosphatidic acid pathway, and it is mainly associated with the liver and adipose tissue. All membrane-localized enzymes are coloured dark green in the image. First, dihydroxyacetone phosphate (or glycerone phosphate) from glycolysis is used by the cytosolic enzyme glycerol-3-phosphate dehydrogenase [NAD(+)] to synthesize sn-glycerol 3-phosphate. Second, the mitochondrial outer membrane enzyme glycerol-3-phosphate acyltransferase esterifies an acyl-group to the sn-1 position of sn-glycerol 3-phosphate to form 1-acyl-sn-glycerol 3-phosphate (lysophosphatidic acid or LPA). The next three steps are localized to the endoplasmic reticulum membrane. The enzyme 1-acyl-sn-glycerol-3-phosphate acyltransferase converts LPA into phosphatidic acid (1,2-diacyl-sn-glycerol 3-phosphate) by esterifying an acyl-group to the sn-2 position of the glycerol backbone. Next, magnesium-dependent phosphatidate phosphatase catalyzes the conversion of phosphatidic acid into diacylglycerol. Last, the enzyme diacylglycerol O-acyltransferase synthesizes triacylglycerol from diacylglycerol and a fatty acyl-CoA.

Reactions and transport:
1. NADH + Dihydroxyacetone phosphate + Hydrogen Ion => NAD + Glycerol 3-phosphate; catalysed by Glycerol-3-phosphate dehydrogenase [NAD(+)], cytoplasmic (GPD1)
2. Pentadecanoyl-CoA + Glycerol 3-phosphate => Coenzyme A + LPA(15:0/0:0); catalysed by Dihydroxyacetone phosphate acyltransferase (GNPAT)
3. Transport: LPA(15:0/0:0) [Mitochondrial Outer Membrane] => LPA(15:0/0:0) [Endoplasmic Reticulum Membrane]
4. LPA(15:0/0:0) + Palmitoleyl-CoA => Coenzyme A + PA(15:0/16:1(9Z)); catalysed by 1-acyl-sn-glycerol-3-phosphate acyltransferase alpha (AGPAT1)
5. Water + PA(15:0/16:1(9Z)) => DG(15:0/16:1(9Z)/0:0) + Phosphate; catalysed by Lipin 1 (LPIN1)
6. Nervonoyl-CoA + DG(15:0/16:1(9Z)/0:0) => TG(15:0/16:1(9Z)/24:1(15Z)) + Coenzyme A; catalysed by Diacylglycerol O-acyltransferase 1 (DGAT1)

Linked pathways:
Glycolysis via Dihydroxyacetone phosphate

Proteins:
Glycerol-3-phosphate dehydrogenase [NAD(+)], cytoplasmic (GPD1, Q5EA88); Dihydroxyacetone phosphate acyltransferase (GNPAT, A4IF87); Lipin 1 (LPIN1, E1BPE8); Diacylglycerol O-acyltransferase 1 (DGAT1, Q8MK44); 1-acyl-sn-glycerol-3-phosphate acyltransferase alpha (AGPAT1, Q95JH2)

Metabolites:
Coenzyme A; DG(15:0/16:1(9Z)/0:0); Dihydroxyacetone phosphate; Glycerol 3-phosphate; Hydrogen Ion; LPA(15:0/0:0); NAD; NADH; Nervonoyl-CoA; PA(15:0/16:1(9Z)); Palmitoleyl-CoA; Pentadecanoyl-CoA; Phosphate; TG(15:0/16:1(9Z)/24:1(15Z)); Water

References:
PMID 8944226

Pathway: De Novo Triacylglycerol Biosynthesis TG(15:0/16:1(9Z)/24:1(15Z)) (SMP0073570, PW074586)